Path2Models BMID000000141493: genome-scale metabolic model of Thermotoga lettingae (strain ATCC BAA-301 / DSM 14385 / TMO)
Generated automatically from KEGG and MetaCyc with the SuBliMinaL Toolbox for the Path2Models project (PMID 24180668). The file also holds 1318 placeholder transport steps without genes, one for each metabolite, which are not listed.

The model has 1290 reactions, 2575 metabolites and 877 genes. Metabolites by compartment: intracellular 1271, extracellular 1271, biomass 33.
The model assigns no subsystems; reactions are grouped by the KEGG pathway of their KEGG reaction, so a group may be only a fragment of its pathway. Arrows are two-way because the pipeline did not curate directions.

Subsystems (reactions, genes):
- Reactions with no subsystem: 472, 248
- Purine metabolism: 85, 85
- Pyrimidine metabolism: 72, 70
- Fatty acid biosynthesis: 42, 7
- Arginine and proline metabolism: 41, 47
- Glycolysis / Gluconeogenesis: 39, 63
- Cysteine and methionine metabolism: 35, 40
- Pyruvate metabolism: 32, 48
- Glycine, serine and threonine metabolism: 30, 41
- Amino sugar and nucleotide sugar metabolism: 30, 50
- Pentose phosphate pathway: 29, 55
- Porphyrin and chlorophyll metabolism: 27, 25
- Aminoacyl-tRNA biosynthesis: 26, 52
- Methane metabolism: 25, 50
- Alanine, aspartate and glutamate metabolism: 25, 40
- One carbon pool by folate: 25, 21
- Galactose metabolism: 24, 24
- Carbon fixation in photosynthetic organisms: 22, 40
- Carbon fixation pathways in prokaryotes: 21, 48
- Glyoxylate and dicarboxylate metabolism: 21, 23
- Citrate cycle (TCA cycle): 20, 29
- Nicotinate and nicotinamide metabolism: 20, 18
- Butanoate metabolism: 18, 28
- Terpenoid backbone biosynthesis: 17, 19
- Starch and sucrose metabolism: 16, 24
- Lysine biosynthesis: 16, 23
- Valine, leucine and isoleucine degradation: 15, 23
- Pantothenate and CoA biosynthesis: 15, 16
- Phenylalanine, tyrosine and tryptophan biosynthesis: 14, 7
- Peptidoglycan biosynthesis: 14, 23
- Folate biosynthesis: 14, 14
- Fructose and mannose metabolism: 13, 24
- Propanoate metabolism: 13, 23
- Valine, leucine and isoleucine biosynthesis: 13, 5
- Glycerophospholipid metabolism: 13, 16
- Glutathione metabolism: 12, 8
- Biotin metabolism: 11, 7
- Pentose and glucuronate interconversions: 10, 12
- Cyanoamino acid metabolism: 9, 7
- Phenylalanine metabolism: 9, 12
- Glycerolipid metabolism: 9, 15
- Lysine degradation: 8, 9
- Nitrogen metabolism: 8, 12
- Histidine metabolism: 8, 9
- Thiamine metabolism: 8, 7
- Tyrosine metabolism: 7, 10
- Vitamin B6 metabolism: 7, 4
- Inositol phosphate metabolism: 6, 9
- Fatty acid degradation: 6, 8
- D-Glutamine and D-glutamate metabolism: 6, 15
- Selenocompound metabolism: 6, 5
- Biosynthesis of unsaturated fatty acids: 5, 4
- Tryptophan metabolism: 5, 4
- Aminobenzoate degradation: 5, 6
- Phenylpropanoid biosynthesis: 5, 3
- Benzoate degradation: 4, 2
- Taurine and hypotaurine metabolism: 4, 9
- Glucosinolate biosynthesis: 3, 2
- beta-Alanine metabolism: 3, 5
- Streptomycin biosynthesis: 3, 7
- Sphingolipid metabolism: 3, 5
- Riboflavin metabolism: 3, 1
- Ascorbate and aldarate metabolism: 2, 3
- Fatty acid elongation: 2, 2
- Sulfur metabolism: 2, 4
- Ubiquinone and other terpenoid-quinone biosynthesis: 2, 4
- Isoquinoline alkaloid biosynthesis: 2, 3
- Tropane, piperidine and pyridine alkaloid biosynthesis: 2, 4
- Styrene degradation: 2, 2
- D-Alanine metabolism: 2, 9
- Chloroalkane and chloroalkene degradation: 2, 1
- Naphthalene degradation: 2, 1
- Lipoic acid metabolism: 2, 1
- Retinol metabolism: 2, 1
- Synthesis and degradation of ketone bodies: 1, 1
- Novobiocin biosynthesis: 1, 3
- Butirosin and neomycin biosynthesis: 1, 3
- Polyketide sugar unit biosynthesis: 1, 2
- Ether lipid metabolism: 1, 1
- Arachidonic acid metabolism: 1, 2
- Zeatin biosynthesis: 1, 1
- Biosynthesis of ansamycins: 1, 5
- Nitrotoluene degradation: 1, 4
- Benzoxazinoid biosynthesis: 1, 1
- Dioxin degradation: 1, 0
- Xylene degradation: 1, 0

Biomass reaction BIOMASS_REACTION: glycine + L-tyrosine zwitterion + L-aspartate(1-) + L-lysinium(1+) + L-threonine zwitterion + L-isoleucine zwitterion + L-leucine zwitterion + L-valine zwitterion + L-argininium(1+) + L-asparagine zwitterion + glutamate(1-) + L-glutamine zwitterion + L-proline + L-histidine zwitterion + L-alanine zwitterion + L-serine + L-cysteine zwitterion + L-methionine zwitterion + L-phenylalanine + L-tryptophan zwitterion + AMP + GMP(3-) + CMP + UMP(2-) + dAMP + dGMP(2-) + dCMP(2-) + dTMP + glycogen + ATP => ADP + phosphate + biomass